akk_GCF_026072915.1 (Zhangjyfree/fast-mic-manuscript): S-adenosyl-L-methionine cycle II
Organism: an organism or community that the file does not name
6 reactions and 3 genes.

1. S-Adenosyl-L-homocysteine hydrolase, EC 3.13.2.1
   H2O + S-Adenosyl-homocysteine <-> Homocysteine + Adenosine  (cytosol)
   Genes: NZ_AP025943_1_1248

2. 5-Methyltetrahydropteroyltri-L-glutamate:L-homocysteine S-methyltransferase, EC 2.1.1.14
   Homocysteine + 5-Methyltetrahydropteroyltri-L-glutamate -> L-Methionine + Tetrahydropteroyltri-L-glutamate  (cytosol)

3. ATP:L-methionine S-adenosyltransferase, EC 2.5.1.6
   H2O + ATP + L-Methionine -> PPi + Phosphate + H+ + S-Adenosyl-L-methionine  (cytosol)
   Genes: NZ_AP025943_1_1247

4. 5-methyltetrahydropteroyltri-L-glutamate:L-selenohomocysteine Se-methyltransferase, EC 2.1.1.13
   5-Methyltetrahydropteroyltri-L-glutamate + Selenohomocysteine <-> Tetrahydropteroyltri-L-glutamate + Selenomethionine  (cytosol)
   Genes: NZ_AP025943_1_2348

5. ATP:L-selenomethione S-adenosyltransferase, EC 2.5.1.6
   H2O + ATP + Selenomethionine -> PPi + Phosphate + H+ + Se-Adenosylselenomethionine  (cytosol)
   Genes: NZ_AP025943_1_1247

6. Se-Adenosylselenohomocysteine hydrolase, EC 3.13.2.1
   H2O + Se-Adenosylselenohomocysteine <-> Adenosine + Selenohomocysteine  (cytosol)
   Genes: NZ_AP025943_1_1248